Pathway: Biosynthesis of amino acids - Macrococcus equi
KEGG pathway maeq01230
Organism: Macrococcus equi (Prokaryotes > Bacteria > Bacilli > Macrococcus)
Derived from the reference map by orthology, which does not show that the pathway is active here.
Only part of this genome's gene assignments is listed here.
Class: Pathway map

[Shikimate pathway, phosphoenolpyruvate + erythrose-4P => chorismate (module M00022, complete in this genome)]
Step 1: Phosphoenolpyruvate + D-Erythrose 4-phosphate => 2-Dehydro-3-deoxy-D-arabino-heptonate 7-phosphate. Reaction R01826.
Step 2: 2-Dehydro-3-deoxy-D-arabino-heptonate 7-phosphate => 3-Dehydroquinate. 2-Dehydro-3-deoxy-D-arabino-heptonate 7-phosphate <=> 3-Dehydroquinate + Orthophosphate (R03083, EC 4.2.3.4). Catalysed by 3-dehydroquinate synthase: aroB (ACMGE4_04320).
Step 3: 3-Dehydroquinate => 3-Dehydroshikimate. 3-Dehydroquinate <=> 3-Dehydroshikimate + H2O (R03084, EC 4.2.1.10). Catalysed by 3-dehydroquinate dehydratase I: aroD (ACMGE4_07485).
Step 4: 3-Dehydroshikimate => Shikimate. Shikimate + NADP+ <=> 3-Dehydroshikimate + NADPH + H+ (R02413, EC 1.1.1.25). Catalysed by shikimate dehydrogenase: aroE (ACMGE4_03525).
Step 5: Shikimate => Shikimate 3-phosphate. Reaction R02412.
Step 6: Shikimate 3-phosphate => 5-O-(1-Carboxyvinyl)-3-phosphoshikimate. Phosphoenolpyruvate + Shikimate 3-phosphate <=> Orthophosphate + 5-O-(1-Carboxyvinyl)-3-phosphoshikimate (R03460, EC 2.5.1.19). Catalysed by 3-phosphoshikimate 1-carboxyvinyltransferase: aroA (ACMGE4_04325).
Step 7: 5-O-(1-Carboxyvinyl)-3-phosphoshikimate => Chorismate. 5-O-(1-Carboxyvinyl)-3-phosphoshikimate <=> Chorismate + Orthophosphate (R01714, EC 4.2.3.5). Catalysed by chorismate synthase: aroC (ACMGE4_04315).

[Glycolysis, core module involving three-carbon compounds (module M00002, complete in this genome)]
Step 1: Glycerone phosphate <=> D-Glyceraldehyde 3-phosphate. D-Glyceraldehyde 3-phosphate <=> Glycerone phosphate (R01015, EC 5.3.1.1). Catalysed by triosephosphate isomerase (TIM): tpiA (ACMGE4_07535).
Step 2: D-Glyceraldehyde 3-phosphate <=> 3-Phospho-D-glyceroyl phosphate. D-Glyceraldehyde 3-phosphate + Orthophosphate + NAD+ <=> 3-Phospho-D-glyceroyl phosphate + NADH + H+ (R01061, EC 1.2.1.12). Catalysed by glyceraldehyde 3-phosphate dehydrogenase (phosphorylating): gap (ACMGE4_07545).
Step 3: 3-Phospho-D-glyceroyl phosphate <=> 3-Phospho-D-glycerate. Reaction R01512.
Step 4: 3-Phospho-D-glycerate <=> 2-Phospho-D-glycerate. 2-Phospho-D-glycerate <=> 3-Phospho-D-glycerate (R01518, EC 5.4.2.12). Catalysed by 2,3-bisphosphoglycerate-independent phosphoglycerate mutase: gpmI (ACMGE4_07530).
Step 5: 2-Phospho-D-glycerate <=> Phosphoenolpyruvate. 2-Phospho-D-glycerate <=> Phosphoenolpyruvate + H2O (R00658, EC 4.2.1.11). Catalysed by enolase 1/2/3: eno (ACMGE4_07525).
Step 6: Phosphoenolpyruvate => Pyruvate. ATP + Pyruvate <=> ADP + Phosphoenolpyruvate (R00200, EC 2.7.1.40). Catalysed by pyruvate kinase: pyk (ACMGE4_02840).

[Formaldehyde assimilation, ribulose monophosphate pathway (module M00345, complete in this genome)]
Step 1: D-Ribulose 5-phosphate + Formaldehyde <=> D-arabino-Hex-3-ulose 6-phosphate (R05338, EC 4.1.2.43). Catalysed by 3-hexulose-6-phosphate synthase: hxlA (ACMGE4_10880).
Step 2: D-arabino-Hex-3-ulose 6-phosphate <=> D-Fructose 6-phosphate (R05339, EC 5.3.1.27). Catalysed by 6-phospho-3-hexuloisomerase: hxlB (ACMGE4_10885).
Step 3: D-Fructose 6-phosphate <=> D-Fructose 1,6-bisphosphate. ATP + D-Fructose 6-phosphate <=> ADP + D-Fructose 1,6-bisphosphate (R00756, EC 2.7.1.11). Catalysed by 6-phosphofructokinase 1: pfkA (ACMGE4_02835).
Step 4: D-Fructose 1,6-bisphosphate <=> D-Glyceraldehyde 3-phosphate. D-Fructose 1,6-bisphosphate <=> Glycerone phosphate + D-Glyceraldehyde 3-phosphate (R01068, EC 4.1.2.13). Catalysed by fructose-bisphosphate aldolase, class II: fdaB (ACMGE4_00270).

[Pentose phosphate pathway, non-oxidative phase, fructose-6P => ribose-5P (module M00007, complete in this genome)]
Step 1: D-Fructose 6-phosphate + D-Glyceraldehyde 3-phosphate <=> D-Erythrose 4-phosphate + D-Xylulose 5-phosphate (R01067, EC 2.2.1.1). Catalysed by transketolase: tkt (ACMGE4_05015).
Step 2: D-Erythrose 4-phosphate + D-Fructose 6-phosphate <=> Sedoheptulose 7-phosphate + D-Glyceraldehyde 3-phosphate. Reaction R08575.
Step 3: Sedoheptulose 7-phosphate + D-Glyceraldehyde 3-phosphate <=> D-Ribose 5-phosphate + D-Xylulose 5-phosphate (R01641, EC 2.2.1.1). Catalysed by transketolase: tkt.
Step 4: D-Xylulose 5-phosphate <=> D-Ribulose 5-phosphate. Reaction R01529.
Step 5: D-Ribulose 5-phosphate <=> D-Ribose 5-phosphate. D-Ribose 5-phosphate <=> D-Ribulose 5-phosphate (R01056, EC 5.3.1.6). Catalysed by ribose 5-phosphate isomerase B: rpiB (ACMGE4_00325).

[Cysteine biosynthesis, serine => cysteine (module M00021, complete in this genome)]
Step 1: L-Serine => O-Acetyl-L-serine. L-Serine + Acetyl-CoA <=> O-Acetyl-L-serine + CoA (R00586, EC 2.3.1.30). Catalysed by serine O-acetyltransferase: cysE (ACMGE4_11875).
Step 2: O-Acetyl-L-serine + Hydrogen sulfide => L-Cysteine. O-Acetyl-L-serine + Hydrogen sulfide <=> L-Cysteine + Acetate (R00897, EC 2.5.1.47). Catalysed by cysteine synthase: cysK (ACMGE4_11710).

[Citrate cycle, first carbon oxidation, oxaloacetate => 2-oxoglutarate (module M00010, complete in this genome)]
Step 1: Oxaloacetate + Acetyl-CoA => Citrate. Reaction R00351.
Step 2: Citrate => Isocitrate. Citrate <=> cis-Aconitate + H2O (R01325, EC 4.2.1.3). Catalysed by aconitate hydratase A / 2-methylisocitrate dehydratase: acnA (ACMGE4_04950). Then: Isocitrate <=> cis-Aconitate + H2O (R01900, EC 4.2.1.3). Catalysed by aconitate hydratase A / 2-methylisocitrate dehydratase: acnA. Alternatively: Citrate <=> Isocitrate (R01324, EC 4.2.1.3). Catalysed by aconitate hydratase A / 2-methylisocitrate dehydratase: acnA.
Step 3: Isocitrate => 2-Oxoglutarate. Isocitrate + NADP+ <=> Oxalosuccinate + NADPH + H+ (R01899, EC 1.1.1.42). Catalysed by isocitrate dehydrogenase: icd (ACMGE4_02855). Then: Oxalosuccinate <=> 2-Oxoglutarate + CO2 (R00268, EC 1.1.1.42). Catalysed by isocitrate dehydrogenase: icd. Alternatively: Isocitrate + NADP+ <=> 2-Oxoglutarate + CO2 + NADPH + H+ (R00267, EC 1.1.1.42). Catalysed by isocitrate dehydrogenase: icd.

[Lysine biosynthesis, acetyl-DAP pathway, aspartate => lysine (module M00525, partly present)]
Step 1: L-Aspartate => 4-Phospho-L-aspartate. ATP + L-Aspartate <=> ADP + 4-Phospho-L-aspartate (R00480, EC 2.7.2.4). Catalysed by aspartate kinase: ACMGE4_05130.
Step 2: 4-Phospho-L-aspartate => L-Aspartate 4-semialdehyde. Reaction R02291.
Step 3: L-Aspartate 4-semialdehyde => (2S,4S)-4-Hydroxy-2,3,4,5-tetrahydrodipicolinate. L-Aspartate 4-semialdehyde + Pyruvate <=> (2S,4S)-4-Hydroxy-2,3,4,5-tetrahydrodipicolinate + H2O (R10147, EC 4.3.3.7). Catalysed by 4-hydroxy-tetrahydrodipicolinate synthase: dapA (ACMGE4_04720).
Step 4: (2S,4S)-4-Hydroxy-2,3,4,5-tetrahydrodipicolinate => 2,3,4,5-Tetrahydrodipicolinate. 2,3,4,5-Tetrahydrodipicolinate + NAD+ + H2O <=> (2S,4S)-4-Hydroxy-2,3,4,5-tetrahydrodipicolinate + NADH + H+ (R04198, EC 1.17.1.8). Catalysed by 4-hydroxy-tetrahydrodipicolinate reductase: dapB (ACMGE4_04715). Alternatively: 2,3,4,5-Tetrahydrodipicolinate + NADP+ + H2O <=> (2S,4S)-4-Hydroxy-2,3,4,5-tetrahydrodipicolinate + NADPH + H+ (R04199, EC 1.17.1.8). Catalysed by 4-hydroxy-tetrahydrodipicolinate reductase: dapB.
Step 5: 2,3,4,5-Tetrahydrodipicolinate => N-Acetyl-L-2-amino-6-oxopimelate. 2,3,4,5-Tetrahydrodipicolinate + Acetyl-CoA + H2O <=> N-Acetyl-L-2-amino-6-oxopimelate + CoA (R04364, EC 2.3.1.89). Catalysed by tetrahydrodipicolinate N-acetyltransferase: dapD (ACMGE4_04710).
Step 6: N-Acetyl-L-2-amino-6-oxopimelate => N6-Acetyl-LL-2,6-diaminoheptanedioate. Reaction R04467.
Step 7: N6-Acetyl-LL-2,6-diaminoheptanedioate => LL-2,6-Diaminoheptanedioate. Reaction R02733.
Step 8: LL-2,6-Diaminoheptanedioate => meso-2,6-Diaminoheptanedioate. Reaction R02735.
Step 9: meso-2,6-Diaminoheptanedioate => L-Lysine. meso-2,6-Diaminoheptanedioate <=> L-Lysine + CO2 (R00451, EC 4.1.1.20). Catalysed by diaminopimelate decarboxylase: lysA (ACMGE4_04695).

[Threonine biosynthesis, aspartate => homoserine => threonine (module M00018, partly present)]
Step 1: L-Aspartate => 4-Phospho-L-aspartate. Reaction R00480 (ACMGE4_05130), as in step 1 of module M00525.
Step 2: 4-Phospho-L-aspartate => L-Aspartate 4-semialdehyde. Reaction R02291.
Step 3: L-Aspartate 4-semialdehyde => L-Homoserine. Reaction R01773 or R01775.
Step 4: L-Homoserine => O-Phospho-L-homoserine. ATP + L-Homoserine <=> ADP + O-Phospho-L-homoserine (R01771, EC 2.7.1.39). Catalysed by homoserine kinase: thrB (ACMGE4_05115).
Step 5: O-Phospho-L-homoserine => L-Threonine. O-Phospho-L-homoserine + H2O <=> L-Threonine + Orthophosphate (R01466, EC 4.2.3.1). Catalysed by threonine synthase: thrC (ACMGE4_05120).

[Further reactions]
* 3-Methyl-2-oxobutanoic acid <=> L-Valine. L-Valine + 2-Oxoglutarate <=> 3-Methyl-2-oxobutanoic acid + L-Glutamate (R01214, EC 2.6.1.42). Catalysed by branched-chain amino acid aminotransferase: ACMGE4_12025.
* (S)-3-Methyl-2-oxopentanoic acid <=> L-Isoleucine. L-Isoleucine + 2-Oxoglutarate <=> (S)-3-Methyl-2-oxopentanoic acid + L-Glutamate (R02199, EC 2.6.1.42). Catalysed by branched-chain amino acid aminotransferase: ACMGE4_12025.
* N-Succinyl-LL-2,6-diaminoheptanedioate => LL-2,6-Diaminoheptanedioate. N-Succinyl-LL-2,6-diaminoheptanedioate + H2O <=> Succinate + LL-2,6-Diaminoheptanedioate (R02734, EC 3.5.1.18). Catalysed by succinyl-diaminopimelate desuccinylase: pepV (ACMGE4_02475).
* N-(L-Arginino)succinate => L-Arginine + Fumarate. N-(L-Arginino)succinate <=> Fumarate + L-Arginine (R01086, EC 4.3.2.1). Catalysed by argininosuccinate lyase: argH (ACMGE4_07165).
* L-Methionine => S-Adenosyl-L-methionine. Orthophosphate + Diphosphate + S-Adenosyl-L-methionine <=> ATP + L-Methionine + H2O (R00177, EC 2.5.1.6). Catalysed by S-adenosylmethionine synthetase: metK (ACMGE4_01975).
* S-Adenosyl-L-homocysteine => S-Ribosyl-L-homocysteine. S-Adenosyl-L-homocysteine + H2O <=> S-Ribosyl-L-homocysteine + Adenine (R00194, EC 3.2.2.9). Catalysed by adenosylhomocysteine nucleosidase: mtnN (ACMGE4_03495).
* L-Arginine => L-Ornithine + Urea. L-Arginine + H2O <=> L-Ornithine + Urea (R00551, EC 3.5.3.1). Catalysed by arginase: rocF (ACMGE4_08900).
* (S)-1-Pyrroline-5-carboxylate => L-Proline. L-Proline + NADP+ <=> (S)-1-Pyrroline-5-carboxylate + NADPH + H+ (R01251, EC 1.5.1.2). Catalysed by pyrroline-5-carboxylate reductase: proC (ACMGE4_04140), proC (ACMGE4_09855).
* Phenylpyruvate => L-Phenylalanine. L-Phenylalanine + 2-Oxoglutarate <=> Phenylpyruvate + L-Glutamate (R00694, EC 2.6.1.1, 2.6.1.9). Catalysed by aspartate aminotransferase: ACMGE4_04405; histidinol-phosphate aminotransferase: hisC (ACMGE4_07805), hisC (ACMGE4_10950).
* 3-(4-Hydroxyphenyl)pyruvate => L-Tyrosine. L-Tyrosine + 2-Oxoglutarate <=> 3-(4-Hydroxyphenyl)pyruvate + L-Glutamate (R00734, EC 2.6.1.1, 2.6.1.9). Catalysed by aspartate aminotransferase: ACMGE4_04405; histidinol-phosphate aminotransferase: hisC.
* 3-(Imidazol-4-yl)-2-oxopropyl phosphate => L-Histidinol phosphate. L-Histidinol phosphate + 2-Oxoglutarate <=> 3-(Imidazol-4-yl)-2-oxopropyl phosphate + L-Glutamate (R03243, EC 2.6.1.9). Catalysed by histidinol-phosphate aminotransferase: hisC.
* L-Aspartate <=> Oxaloacetate. L-Aspartate + 2-Oxoglutarate <=> Oxaloacetate + L-Glutamate (R00355, EC 2.6.1.1). Catalysed by aspartate aminotransferase: ACMGE4_04405.
* L-Glutamate => L-Glutamine. ATP + L-Glutamate + Ammonia <=> ADP + Orthophosphate + L-Glutamine (R00253, EC 6.3.1.2). Catalysed by glutamine synthetase: glnA (ACMGE4_05145).
* Glycine <=> L-Serine. 5,10-Methylenetetrahydrofolate + Glycine + H2O <=> Tetrahydrofolate + L-Serine (R00945, EC 2.1.2.1). Catalysed by glycine hydroxymethyltransferase: glyA (ACMGE4_00335).
* (S)-1-Pyrroline-5-carboxylate => L-Proline. L-Proline + NAD+ <=> (S)-1-Pyrroline-5-carboxylate + NADH + H+ (R01248, EC 1.5.1.2). Catalysed by pyrroline-5-carboxylate reductase: proC.
* O-Phospho-L-serine => L-Cysteine. O-Phospho-L-serine + Hydrogen sulfide <=> L-Cysteine + Orthophosphate (R07274, EC 2.5.1.47). Catalysed by cysteine synthase: cysK.
* L-Leucine <=> 4-Methyl-2-oxopentanoate. L-Leucine + 2-Oxoglutarate <=> 4-Methyl-2-oxopentanoate + L-Glutamate (R01090, EC 2.6.1.42). Catalysed by branched-chain amino acid aminotransferase: ACMGE4_12025.

[Modules complete in this genome]
* Cysteine biosynthesis, serine => cysteine (M00021)
* Shikimate pathway, phosphoenolpyruvate + erythrose-4P => chorismate (M00022)
* Formaldehyde assimilation, ribulose monophosphate pathway (M00345)
* Citrate cycle, first carbon oxidation, oxaloacetate => 2-oxoglutarate (M00010)
* Glycolysis, core module involving three-carbon compounds (M00002)
* Pentose phosphate pathway, non-oxidative phase, fructose-6P => ribose-5P (M00007)
